CoA Catabolism in an organism or community that the file does not name
Subsystem of Recon2.2_FBC_trimmed_final (PhysiCelldFBA/dfba_sbml_models), a genome-scale metabolic model of an organism or community that the file does not name. It holds 5 reactions and 11 genes.
The model file names no subsystems; reactions are grouped by the subsystem or pathway that their identifiers have in BiGG, VMH, KEGG or MetaCyc, so a group may be only a fragment of its pathway.

reaction | equation | compartment | EC | gene rule | PMID
lysosomal acid phosphorylase (CoA) | coenzyme A(4-) + water → 3'-dephospho-CoA(2-) + hydrogenphosphate | lysosome | - | HGNC_123 or HGNC_124 or HGNC_125 or HGNC_29609 | -
phosphatase (pan4p) | water + pantetheine 4'-phosphate(2-) → hydrogenphosphate + pantetheine | cytoplasm | 3.1.3.- | - | -
Hydrolase Class ( RXN R02973) | water + pantetheine → cysteaminium + pantothenic acid | cytoplasm | 3.5.1.92 | HGNC_12705 and HGNC_12706 and HGNC_16431 | -
ATP:pantothenate 4-phosphotransferase Pantothenate and CoA biosynthesis EC:2.7.1.33 | N-[(R)-pantothenoyl]-L-cysteinate + ATP(4-) ⇌ N-[(R)-4-phosphonatopantothenoyl]-L-cysteinate(3-) + ADP(3-) + proton | cytoplasm | 2.7.1.33 | HGNC_15894 or HGNC_19365 or HGNC_19366 or HGNC_8598 | -
ATP:pantothenate 4-phosphotransferase Pantothenate and CoA biosynthesis EC:2.7.1.33 | N-[(R)-pantothenoyl]-L-cysteinate + ATP(4-) ⇌ N-[(R)-4-phosphonatopantothenoyl]-L-cysteinate(3-) + ADP(3-) + proton | mitochondrion | 2.7.1.33 | HGNC_15894 or HGNC_19365 or HGNC_19366 or HGNC_8598 | -

Genes: HGNC_123, HGNC_124, HGNC_125, HGNC_29609, HGNC_12705, HGNC_12706, HGNC_16431, HGNC_15894, HGNC_19365, HGNC_19366, HGNC_8598